Pathway: Microbial metabolism in diverse environments - Corynebacterium sp. NML98-0116
KEGG pathway corn01120
Organism: Corynebacterium sp. NML98-0116 (Prokaryotes > Bacteria > Actinomycetota > Corynebacterium)
Projected from a reference pathway through KEGG orthologs, so not all of it need apply to this organism.
Only part of this genome's gene assignments is listed here.
Class: Pathway map

Pentose phosphate pathway (Pentose phosphate cycle) (module M00004, complete in this genome)
1. beta-D-Glucose 6-phosphate <=> D-Glucono-1,5-lactone 6-phosphate. beta-D-Glucose 6-phosphate + NADP+ <=> D-Glucono-1,5-lactone 6-phosphate + NADPH + H+ (R02736, EC 1.1.1.363, 1.1.1.49). Catalysed by glucose-6-phosphate 1-dehydrogenase: BJP05_04865. Alternatively: beta-D-Glucose 6-phosphate + NAD+ <=> D-Glucono-1,5-lactone 6-phosphate + NADH + H+ (R10907, EC 1.1.1.363). Catalysed by glucose-6-phosphate 1-dehydrogenase: BJP05_04865.
2. D-Glucono-1,5-lactone 6-phosphate <=> 6-Phospho-D-gluconate. D-Glucono-1,5-lactone 6-phosphate + H2O <=> 6-Phospho-D-gluconate (R02035, EC 3.1.1.31). Catalysed by 6-phosphogluconolactonase: BJP05_04855.
3. 6-Phospho-D-gluconate <=> D-Ribulose 5-phosphate. 6-Phospho-D-gluconate + NADP+ <=> D-Ribulose 5-phosphate + CO2 + NADPH + H+ (R01528, EC 1.1.1.44). Catalysed by 6-phosphogluconate dehydrogenase: BJP05_05210. Alternatively: 6-Phospho-D-gluconate + NAD+ <=> D-Ribulose 5-phosphate + CO2 + NADH + H+ (R10221, EC 1.1.1.343). Catalysed by 6-phosphogluconate dehydrogenase: BJP05_05210.
4. D-Ribulose 5-phosphate <=> D-Xylulose 5-phosphate (R01529, EC 5.1.3.1). Catalysed by ribulose-phosphate 3-epimerase: BJP05_04785.
5. From the product of step 3: D-Ribulose 5-phosphate <=> D-Ribose 5-phosphate. D-Ribose 5-phosphate <=> D-Ribulose 5-phosphate (R01056, EC 5.3.1.6). Catalysed by ribose 5-phosphate isomerase B: BJP05_02435.
6. D-Ribose 5-phosphate + D-Xylulose 5-phosphate <=> Sedoheptulose 7-phosphate + D-Glyceraldehyde 3-phosphate. Sedoheptulose 7-phosphate + D-Glyceraldehyde 3-phosphate <=> D-Ribose 5-phosphate + D-Xylulose 5-phosphate (R01641, EC 2.2.1.1). Catalysed by transketolase: BJP05_04875.
7. Sedoheptulose 7-phosphate + D-Glyceraldehyde 3-phosphate <=> D-Erythrose 4-phosphate + D-Fructose 6-phosphate (R08575, EC 2.2.1.2). Catalysed by transaldolase: BJP05_04870.
8. D-Erythrose 4-phosphate + D-Xylulose 5-phosphate <=> D-Fructose 6-phosphate + D-Glyceraldehyde 3-phosphate. D-Fructose 6-phosphate + D-Glyceraldehyde 3-phosphate <=> D-Erythrose 4-phosphate + D-Xylulose 5-phosphate (R01067, EC 2.2.1.1). Catalysed by transketolase: BJP05_04875.
9. D-Fructose 6-phosphate <=> alpha-D-Glucose 6-phosphate. alpha-D-Glucose 6-phosphate <=> D-Fructose 6-phosphate (R13199, EC 5.3.1.9). Catalysed by glucose-6-phosphate isomerase: BJP05_07270.
10. alpha-D-Glucose 6-phosphate <=> beta-D-Glucose 6-phosphate (R02739, EC 5.1.3.15, 5.3.1.9). Catalysed by glucose-6-phosphate 1-epimerase: BJP05_02670; glucose-6-phosphate isomerase: BJP05_07270.

Methylcitrate cycle (module M00982, complete in this genome)
1. Oxaloacetate + Propanoyl-CoA <=> 2-Methylcitrate. 2-Methylcitrate + CoA <=> Propanoyl-CoA + Oxaloacetate + H2O (R00931, EC 2.3.3.5). Catalysed by 2-methylcitrate synthase: BJP05_08295.
2. 2-Methylcitrate <=> 2-Methyl-trans-aconitate. Reaction R11263.
3. 2-Methyl-trans-aconitate <=> (Z)-But-2-ene-1,2,3-tricarboxylate. Reaction R11264.
- Alternative to steps 2-3: 2-Methylcitrate <=> (Z)-But-2-ene-1,2,3-tricarboxylate. 2-Methylcitrate <=> (Z)-But-2-ene-1,2,3-tricarboxylate + H2O (R04424, EC 4.2.1.79). Catalysed by 2-methylcitrate dehydratase: BJP05_08305.
4. (Z)-But-2-ene-1,2,3-tricarboxylate <=> (2S,3R)-3-Hydroxybutane-1,2,3-tricarboxylate. (2S,3R)-3-Hydroxybutane-1,2,3-tricarboxylate <=> (Z)-But-2-ene-1,2,3-tricarboxylate + H2O (R04425, EC 4.2.1.99). Catalysed by aconitate hydratase A / 2-methylisocitrate dehydratase: BJP05_04975.
5. (2S,3R)-3-Hydroxybutane-1,2,3-tricarboxylate <=> Succinate. (2S,3R)-3-Hydroxybutane-1,2,3-tricarboxylate <=> Pyruvate + Succinate (R00409, EC 4.1.3.30). Catalysed by methylisocitrate lyase: BJP05_08300.
6. Succinate <=> Fumarate. Quinone + Succinate <=> Hydroquinone + Fumarate (R02164, EC 1.3.5.1). Catalysed by succinate dehydrogenase flavoprotein subunit: sdhA (BJP05_09655); succinate dehydrogenase iron-sulfur subunit: BJP05_09650.
7. Fumarate <=> (S)-Malate. (S)-Malate <=> Fumarate + H2O (R01082, EC 4.2.1.2). Catalysed by fumarate hydratase, class II: aspA (BJP05_06775).
8. (S)-Malate <=> Oxaloacetate. (S)-Malate + NAD+ <=> Oxaloacetate + NADH + H+ (R00342, EC 1.1.1.37). Catalysed by malate dehydrogenase: BJP05_02515. Alternatively: (S)-Malate + Quinone <=> Oxaloacetate + Hydroquinone (R00361, EC 1.1.5.4). Catalysed by malate dehydrogenase (quinone): BJP05_04050.

Phosphate acetyltransferase-acetate kinase pathway, acetyl-CoA => acetate (module M00579, complete in this genome)
1. Acetyl-CoA <=> Acetyl phosphate. Acetyl-CoA + Orthophosphate <=> CoA + Acetyl phosphate (R00230, EC 2.3.1.8). Catalysed by phosphate acetyltransferase: BJP05_01335.
2. Acetyl phosphate <=> Acetate. ATP + Acetate <=> ADP + Acetyl phosphate (R00315, EC 2.7.2.1). Catalysed by acetate kinase: BJP05_01340.

Reductive pentose phosphate cycle (Calvin cycle) (module M00165, partly present)
1. CO2 + D-Ribulose 1,5-bisphosphate <=> 3-Phospho-D-glycerate. Reaction R00024.
2. 3-Phospho-D-glycerate <=> 3-Phospho-D-glyceroyl phosphate. ATP + 3-Phospho-D-glycerate <=> ADP + 3-Phospho-D-glyceroyl phosphate (R01512, EC 2.7.2.3). Catalysed by phosphoglycerate kinase: BJP05_04840.
3. 3-Phospho-D-glyceroyl phosphate <=> D-Glyceraldehyde 3-phosphate. D-Glyceraldehyde 3-phosphate + Orthophosphate + NAD+ <=> 3-Phospho-D-glyceroyl phosphate + NADH + H+ (R01061, EC 1.2.1.12). Catalysed by glyceraldehyde 3-phosphate dehydrogenase (phosphorylating): BJP05_04835, BJP05_06995.
4. D-Glyceraldehyde 3-phosphate <=> Glycerone phosphate (R01015, EC 5.3.1.1). Catalysed by triosephosphate isomerase (TIM): BJP05_04845.
5. D-Glyceraldehyde 3-phosphate + Glycerone phosphate <=> D-Fructose 1,6-bisphosphate. D-Fructose 1,6-bisphosphate <=> Glycerone phosphate + D-Glyceraldehyde 3-phosphate (R01068, EC 4.1.2.13). Catalysed by fructose-bisphosphate aldolase, class II: BJP05_01270.
6. D-Fructose 1,6-bisphosphate <=> D-Fructose 6-phosphate. D-Fructose 1,6-bisphosphate + H2O <=> D-Fructose 6-phosphate + Orthophosphate (R00762, EC 3.1.3.11). Catalysed by fructose-1,6-bisphosphatase II: BJP05_06770.
7. D-Fructose 6-phosphate + D-Glyceraldehyde 3-phosphate <=> D-Erythrose 4-phosphate + D-Xylulose 5-phosphate. Reaction R01067 (BJP05_04875), as in step 8 of module M00004.
8. D-Erythrose 4-phosphate + Glycerone phosphate <=> Sedoheptulose 1,7-bisphosphate. Sedoheptulose 1,7-bisphosphate <=> Glycerone phosphate + D-Erythrose 4-phosphate (R01829, EC 4.1.2.13). Catalysed by fructose-bisphosphate aldolase, class II: BJP05_01270.
9. From the product of step 7: D-Erythrose 4-phosphate + D-Fructose 6-phosphate <=> Sedoheptulose 7-phosphate + D-Glyceraldehyde 3-phosphate. Reaction R08575 (BJP05_04870), as in step 7 of module M00004.
10. From the product of step 8: Sedoheptulose 1,7-bisphosphate <=> Sedoheptulose 7-phosphate. Reaction R01845.
11. Sedoheptulose 7-phosphate + D-Glyceraldehyde 3-phosphate <=> D-Ribose 5-phosphate + D-Xylulose 5-phosphate. Reaction R01641 (BJP05_04875), as in step 6 of module M00004.
12. D-Ribose 5-phosphate <=> D-Ribulose 5-phosphate. Reaction R01056 (BJP05_02435), as in step 5 of module M00004.
13. From the product of step 11: D-Xylulose 5-phosphate <=> D-Ribulose 5-phosphate. Reaction R01529 (BJP05_04785), as in step 4 of module M00004.
14. D-Ribulose 5-phosphate <=> D-Ribulose 1,5-bisphosphate. Reaction R01523.

Trans-cinnamate degradation, trans-cinnamate => acetyl-CoA (module M00545, partly present)
1. trans-Cinnamate <=> cis-3-(3-Carboxyethenyl)-3,5-cyclohexadiene-1,2-diol. trans-Cinnamate + Oxygen + NADH + H+ <=> cis-3-(3-Carboxyethenyl)-3,5-cyclohexadiene-1,2-diol + NAD+ (R06783, EC 1.14.12.19). Catalysed by 3-phenylpropionate/trans-cinnamate dioxygenase ferredoxin reductase component: BJP05_09115; 3-phenylpropionate/trans-cinnamate dioxygenase subunit alpha: BJP05_09105, BJP05_10355.
2. cis-3-(3-Carboxyethenyl)-3,5-cyclohexadiene-1,2-diol <=> trans-2,3-Dihydroxycinnamate. cis-3-(3-Carboxyethenyl)-3,5-cyclohexadiene-1,2-diol + NAD+ <=> trans-2,3-Dihydroxycinnamate + NADH + H+ (R06785, EC 1.3.1.87). Catalysed by 2,3-dihydroxy-2,3-dihydrophenylpropionate dehydrogenase: BJP05_09125.
3. From the substrate of step 1: trans-Cinnamate => trans-3-Hydroxycinnamate. Reaction R06781.
4. trans-3-Hydroxycinnamate <=> trans-2,3-Dihydroxycinnamate. trans-3-Hydroxycinnamate + Oxygen + NADH + H+ <=> trans-2,3-Dihydroxycinnamate + H2O + NAD+ (R06787, EC 1.14.13.127). Catalysed by 3-(3-hydroxy-phenyl)propionate hydroxylase: BJP05_10385.
5. trans-2,3-Dihydroxycinnamate <=> 2-Hydroxy-6-ketononatrienedioate. trans-2,3-Dihydroxycinnamate + Oxygen <=> 2-Hydroxy-6-ketononatrienedioate (R06788, EC 1.13.11.16). Catalysed by 2,3-dihydroxyphenylpropionate 1,2-dioxygenase: mhpB (BJP05_09100).
6. 2-Hydroxy-6-ketononatrienedioate <=> 2-Hydroxy-2,4-pentadienoate. Reaction R06789.
7. 2-Hydroxy-2,4-pentadienoate <=> 4-Hydroxy-2-oxopentanoate. 2-Hydroxy-2,4-pentadienoate + H2O <=> 4-Hydroxy-2-oxopentanoate (R02601, EC 4.2.1.80). Catalysed by 2-keto-4-pentenoate hydratase: BJP05_09095.
8. 4-Hydroxy-2-oxopentanoate <=> Acetaldehyde. Acetaldehyde + Pyruvate <=> 4-Hydroxy-2-oxopentanoate (R00750, EC 4.1.3.39). Catalysed by 4-hydroxy 2-oxovalerate aldolase: BJP05_09085.
9. Acetaldehyde <=> Acetyl-CoA. Acetaldehyde + CoA + NAD+ <=> Acetyl-CoA + NADH + H+ (R00228, EC 1.2.1.10). Catalysed by acetaldehyde dehydrogenase: BJP05_09090.

Further reactions
- Acetyl-CoA <=> Malonyl-CoA. ATP + Acetyl-CoA + HCO3- <=> ADP + Orthophosphate + Malonyl-CoA (R00742, EC 6.4.1.2). Catalysed by acetyl-CoA/propionyl-CoA/long-chain acyl-CoA carboxylase, biotin carboxylase, biotin carboxyl carrier protein: BJP05_08270.
- Propanoyl-CoA <=> (S)-Methylmalonyl-CoA. ATP + Propanoyl-CoA + HCO3- <=> ADP + Orthophosphate + (S)-Methylmalonyl-CoA (R01859, EC 6.4.1.3). Catalysed by acetyl-CoA/propionyl-CoA/long-chain acyl-CoA carboxylase, biotin carboxylase, biotin carboxyl carrier protein: BJP05_08270; propionyl-CoA/long-chain acyl-CoA carboxylase carboxyl transferase subunit: BJP05_08235.
- 2-Hydroxymuconate semialdehyde <=> 2-Hydroxy-2,4-pentadienoate. 2-Hydroxy-2,4-pentadienoate + Formate <=> 2-Hydroxymuconate semialdehyde + H2O (R02604, EC 3.7.1.9). Catalysed by 2-hydroxymuconate-semialdehyde hydrolase: BJP05_09075.
- 2-Hydroxy-5-methyl-cis,cis-muconic semialdehyde <=> 2-Hydroxy-cis-hex-2,4-dienoate. 2-Hydroxy-5-methyl-cis,cis-muconic semialdehyde + H2O <=> Formate + 2-Hydroxy-cis-hex-2,4-dienoate (R05865, EC 3.7.1.9). Catalysed by 2-hydroxymuconate-semialdehyde hydrolase: BJP05_09075.
- Pyruvate <=> Oxaloacetate. ATP + Pyruvate + HCO3- <=> ADP + Orthophosphate + Oxaloacetate (R00344, EC 6.4.1.1). Catalysed by pyruvate carboxylase: BJP05_08290.
- 2-Oxoglutarate <=> Isocitrate. Isocitrate + NADP+ <=> 2-Oxoglutarate + CO2 + NADPH + H+ (R00267, EC 1.1.1.42). Catalysed by isocitrate dehydrogenase: BJP05_08385.
- Isocitrate <=> cis-Aconitate. Isocitrate <=> cis-Aconitate + H2O (R01900, EC 4.2.1.3). Catalysed by aconitate hydratase A / 2-methylisocitrate dehydratase: BJP05_04975.
- cis-Aconitate <=> Citrate. Citrate <=> cis-Aconitate + H2O (R01325, EC 4.2.1.3). Catalysed by aconitate hydratase A / 2-methylisocitrate dehydratase: BJP05_04975.
- Oxaloacetate + Acetyl-CoA <=> Citrate. Citrate + CoA <=> Acetyl-CoA + H2O + Oxaloacetate (R00351, EC 2.3.3.1, 2.3.3.5). Catalysed by citrate synthase: BJP05_07370; 2-methylcitrate synthase: BJP05_08295.
- Isocitrate <=> Oxalosuccinate. Isocitrate + NADP+ <=> Oxalosuccinate + NADPH + H+ (R01899, EC 1.1.1.42). Catalysed by isocitrate dehydrogenase: BJP05_08385.
- Oxalosuccinate <=> 2-Oxoglutarate. Oxalosuccinate <=> 2-Oxoglutarate + CO2 (R00268, EC 1.1.1.42). Catalysed by isocitrate dehydrogenase: BJP05_08385.
- 2-Oxoglutarate <=> L-Glutamate. L-Glutamate + NADP+ + H2O <=> 2-Oxoglutarate + Ammonia + NADPH + H+ (R00248, EC 1.4.1.4). Catalysed by glutamate dehydrogenase (NADP+): BJP05_07685.
- 5-Oxopentanoate <=> Glutarate. 5-Oxopentanoate + NAD+ + H2O <=> Glutarate + NADH + H+ (R02401, EC 1.2.1.20). Catalysed by succinate-semialdehyde dehydrogenase / glutarate-semialdehyde dehydrogenase: BJP05_03070, gabD2 (BJP05_09395).
- Glycine <=> L-Serine. 5,10-Methylenetetrahydrofolate + Glycine + H2O <=> Tetrahydrofolate + L-Serine (R00945, EC 2.1.2.1). Catalysed by glycine hydroxymethyltransferase: BJP05_06810.
- D-Glycerate <=> 2-Phospho-D-glycerate. D-Glycerate + ATP <=> 2-Phospho-D-glycerate + ADP (R08572, EC 2.7.1.165). Catalysed by glycerate 2-kinase: BJP05_03840.
- 2-Phospho-D-glycerate <=> Phosphoenolpyruvate. 2-Phospho-D-glycerate <=> Phosphoenolpyruvate + H2O (R00658, EC 4.2.1.11). Catalysed by enolase 1/2/3: BJP05_02920.
- Formate + Tetrahydrofolate <=> 10-Formyltetrahydrofolate. Tetrahydrofolate + Formate + ATP <=> ADP + Orthophosphate + 10-Formyltetrahydrofolate (R00943, EC 6.3.4.3). Catalysed by formate--tetrahydrofolate ligase: BJP05_05080.
- 10-Formyltetrahydrofolate <=> 5,10-Methenyltetrahydrofolate. 5,10-Methenyltetrahydrofolate + H2O <=> 10-Formyltetrahydrofolate + H+ (R01655, EC 3.5.4.9). Catalysed by methylenetetrahydrofolate dehydrogenase (NADP+) / methenyltetrahydrofolate cyclohydrolase: BJP05_08410.
- 5,10-Methenyltetrahydrofolate <=> 5,10-Methylenetetrahydrofolate. 5,10-Methylenetetrahydrofolate + NADP+ <=> 5,10-Methenyltetrahydrofolate + NADPH (R01220, EC 1.5.1.5). Catalysed by methylenetetrahydrofolate dehydrogenase (NADP+) / methenyltetrahydrofolate cyclohydrolase: BJP05_08410.
- 5,10-Methylenetetrahydrofolate <=> 5-Methyltetrahydrofolate. 5-Methyltetrahydrofolate + NAD+ <=> 5,10-Methylenetetrahydrofolate + NADH + H+ (R07168, EC 1.5.1.54). Catalysed by methylenetetrahydrofolate reductase (NADH): BJP05_10620.
- (2R)-3-Sulfolactate <=> 3-Sulfopyruvate. (2R)-3-Sulfolactate + NAD+ <=> 3-Sulfopyruvate + NADH + H+ (R07136, EC 1.1.1.37). Catalysed by malate dehydrogenase: BJP05_02515.
- L-Aspartate <=> 4-Phospho-L-aspartate. ATP + L-Aspartate <=> ADP + 4-Phospho-L-aspartate (R00480, EC 2.7.2.4). Catalysed by aspartate kinase: BJP05_09975.
- 4-Phospho-L-aspartate <=> L-Aspartate 4-semialdehyde. L-Aspartate 4-semialdehyde + Orthophosphate + NADP+ <=> 4-Phospho-L-aspartate + NADPH + H+ (R02291, EC 1.2.1.11). Catalysed by aspartate-semialdehyde dehydrogenase: BJP05_09970.
- D-Fructose 6-phosphate <=> D-Fructose 1,6-bisphosphate. ATP + D-Fructose 6-phosphate <=> ADP + D-Fructose 1,6-bisphosphate (R00756, EC 2.7.1.11). Catalysed by ATP-dependent phosphofructokinase / diphosphate-dependent phosphofructokinase: BJP05_05840.
- 2-Oxo-2,3-dihydrofuran-5-acetate <=> 3-Oxoadipate. 2-Oxo-2,3-dihydrofuran-5-acetate + H2O <=> 3-Oxoadipate (R02991, EC 3.1.1.24). Catalysed by 3-oxoadipate enol-lactonase: BJP05_02500.
- Nitrite <=> Nitrate. Nitrite + Acceptor + H2O <=> Nitrate + Reduced acceptor (R00798, EC 1.7.99.-). Catalysed by nitrate reductase gamma subunit: BJP05_06090.
- Nitrite <=> Nitric oxide. Nitric oxide + H2O + Ferricytochrome c <=> Nitrite + Ferrocytochrome c + H+ (R00783, EC 1.7.2.1). Catalysed by nitrite reductase (NO-forming): BJP05_10425.
- Nitrite <=> Nitric oxide. Nitric oxide + H2O + Oxidized azurin <=> Nitrite + Reduced azurin + H+ (R00785, EC 1.7.2.1). Catalysed by nitrite reductase (NO-forming): BJP05_10425.
- Nitrate <=> Nitrite. Nitrate + Hydroquinone <=> Nitrite + Quinone + H2O (R09497, EC 1.7.5.1). Catalysed by nitrate reductase gamma subunit: BJP05_06090.
- Succinate <=> Succinyl-CoA. Succinyl-CoA + Acetate <=> Acetyl-CoA + Succinate (R10343, EC 2.8.3.18). Catalysed by succinyl-CoA:acetate CoA-transferase: BJP05_01995.
- Pyruvate <=> Phosphoenolpyruvate. ATP + Pyruvate <=> ADP + Phosphoenolpyruvate (R00200, EC 2.7.1.40). Catalysed by pyruvate kinase: BJP05_03815.
- Pyruvate <=> Acetyl-CoA. Pyruvate + CoA + NAD+ <=> Acetyl-CoA + CO2 + NADH + H+ (R00209, EC 1.2.1.104). Catalysed by pyruvate dehydrogenase E1 component: BJP05_03165; dihydrolipoyl dehydrogenase: BJP05_09665; pyruvate dehydrogenase E2 component (dihydrolipoyllysine-residue acetyltransferase): BJP05_03375.
- Succinate semialdehyde <=> Succinate. Succinate semialdehyde + NAD+ + H2O <=> Succinate + NADH + H+ (R00713, EC 1.2.1.16). Catalysed by succinate-semialdehyde dehydrogenase / glutarate-semialdehyde dehydrogenase: BJP05_03070, gabD2.
- Succinate semialdehyde <=> Succinate. Succinate semialdehyde + NADP+ + H2O <=> Succinate + NADPH + H+ (R00714, EC 1.2.1.16, 1.2.1.79). Catalysed by succinate-semialdehyde dehydrogenase / glutarate-semialdehyde dehydrogenase: BJP05_03070, gabD2.
- Oxaloacetate <=> Phosphoenolpyruvate. GTP + Oxaloacetate <=> GDP + Phosphoenolpyruvate + CO2 (R00431, EC 4.1.1.32). Catalysed by phosphoenolpyruvate carboxykinase (GTP): BJP05_01010.
- Oxaloacetate <=> Phosphoenolpyruvate. ITP + Oxaloacetate <=> IDP + Phosphoenolpyruvate + CO2 (R00726, EC 4.1.1.32). Catalysed by phosphoenolpyruvate carboxykinase (GTP): BJP05_01010.
- 2-Oxoglutarate <=> Succinyl-CoA. 2-Oxoglutarate + CoA + NAD+ <=> Succinyl-CoA + CO2 + NADH + H+ (R08549, EC 1.2.1.105). Catalysed by dihydrolipoyl dehydrogenase: BJP05_09665; multifunctional 2-oxoglutarate metabolism enzyme: kgd (BJP05_06310).
- L-Glutamate <=> L-Glutamyl-tRNA(Glu). tRNA(Glu) + L-Glutamate + ATP <=> L-Glutamyl-tRNA(Glu) + Diphosphate + AMP (R05578, EC 6.1.1.17). Catalysed by glutamyl-tRNA synthetase: BJP05_05735, BJP05_10060.
- L-Glutamyl-tRNA(Glu) <=> (S)-4-Amino-5-oxopentanoate. L-Glutamyl-tRNA(Glu) + NADPH + H+ <=> (S)-4-Amino-5-oxopentanoate + tRNA(Glu) + NADP+ (R04109, EC 1.2.1.70). Catalysed by glutamyl-tRNA reductase: BJP05_09510.
- (S)-4-Amino-5-oxopentanoate <=> 5-Aminolevulinate. 5-Aminolevulinate <=> (S)-4-Amino-5-oxopentanoate (R02272, EC 5.4.3.8). Catalysed by glutamate-1-semialdehyde 2,1-aminomutase: BJP05_09450.
- 5-Aminolevulinate <=> Porphobilinogen. 2 5-Aminolevulinate <=> Porphobilinogen + 2 H2O (R00036, EC 4.2.1.24). Catalysed by porphobilinogen synthase: BJP05_09495.
- Porphobilinogen <=> Hydroxymethylbilane. 4 Porphobilinogen + H2O <=> Hydroxymethylbilane + 4 Ammonia (R00084, EC 2.5.1.61). Catalysed by hydroxymethylbilane synthase: BJP05_09505.
- Hydroxymethylbilane <=> Uroporphyrinogen III. Hydroxymethylbilane <=> Uroporphyrinogen III + H2O (R03165, EC 4.2.1.75). Catalysed by uroporphyrinogen III methyltransferase / synthase: BJP05_09500.
- Uroporphyrinogen III <=> Precorrin 2. 2 S-Adenosyl-L-methionine + Uroporphyrinogen III <=> 2 S-Adenosyl-L-homocysteine + Precorrin 2 (R03194, EC 2.1.1.107). Catalysed by uroporphyrinogen III methyltransferase / synthase: BJP05_09500.
- 3-Phospho-D-glycerate <=> 3-Phosphonooxypyruvate. 3-Phospho-D-glycerate + NAD+ <=> 3-Phosphonooxypyruvate + NADH + H+ (R01513, EC 1.1.1.95). Catalysed by D-3-phosphoglycerate dehydrogenase / 2-oxoglutarate reductase: BJP05_05760.
- D-Fructose 6-phosphate <=> D-Fructose 1,6-bisphosphate. Diphosphate + D-Fructose 6-phosphate <=> Orthophosphate + D-Fructose 1,6-bisphosphate (R00764, EC 2.7.1.90). Catalysed by ATP-dependent phosphofructokinase / diphosphate-dependent phosphofructokinase: BJP05_05840.
- D-Ribose 5-phosphate <=> 5-Phospho-alpha-D-ribose 1-diphosphate. ATP + D-Ribose 5-phosphate <=> AMP + 5-Phospho-alpha-D-ribose 1-diphosphate (R01049, EC 2.7.6.1). Catalysed by ribose-phosphate pyrophosphokinase: BJP05_06905.
- L-Serine <=> O-Acetyl-L-serine. L-Serine + Acetyl-CoA <=> O-Acetyl-L-serine + CoA (R00586, EC 2.3.1.30). Catalysed by serine O-acetyltransferase: BJP05_02050.
- Hydrogen sulfide + O-Acetyl-L-serine <=> Acetate + L-Cysteine. O-Acetyl-L-serine + Hydrogen sulfide <=> L-Cysteine + Acetate (R00897, EC 2.5.1.47). Catalysed by cysteine synthase: BJP05_02055.
- L-Serine <=> 5,10-Methylenetetrahydromethanopterin. L-Serine + 5,6,7,8-Tetrahydromethanopterin <=> 5,10-Methylenetetrahydromethanopterin + Glycine + H2O (R09099, EC 2.1.2.1). Catalysed by glycine hydroxymethyltransferase: BJP05_06810.
- 2-Phospho-D-glycerate <=> 3-Phospho-D-glycerate (R01518, EC 5.4.2.11). Catalysed by 2,3-bisphosphoglycerate-dependent phosphoglycerate mutase: BJP05_09570.
- alpha-D-Glucose 6-phosphate <=> beta-D-Fructose 6-phosphate (R02740, EC 5.3.1.9). Catalysed by glucose-6-phosphate isomerase: BJP05_07270.
- 3-Fumarylpyruvate <=> Fumarate + Pyruvate. 3-Fumarylpyruvate + H2O <=> Fumarate + Pyruvate (R01085, EC 3.7.1.5). Catalysed by acylpyruvate hydrolase: BJP05_10140.
- Formate <=> CO2. Formate + NAD+ <=> H+ + CO2 + NADH (R00519, EC 1.17.1.9). Catalysed by formate dehydrogenase major subunit: BJP05_06545, BJP05_06550; formate dehydrogenase iron-sulfur subunit: BJP05_06540.
- D-Gluconic acid <=> 6-Phospho-D-gluconate. ATP + D-Gluconic acid <=> ADP + 6-Phospho-D-gluconate (R01737, EC 2.7.1.12). Catalysed by gluconokinase: BJP05_05400; gluconokinase: BJP05_07345.
- L-Aspartate 4-semialdehyde <=> (2S,4S)-4-Hydroxy-2,3,4,5-tetrahydrodipicolinate. L-Aspartate 4-semialdehyde + Pyruvate <=> (2S,4S)-4-Hydroxy-2,3,4,5-tetrahydrodipicolinate + H2O (R10147, EC 4.3.3.7). Catalysed by 4-hydroxy-tetrahydrodipicolinate synthase: BJP05_04170.
- Urea <=> HCO3- + Ammonia. Urea + 2 H2O <=> HCO3- + 2 Ammonia (R13420, EC 3.5.1.5). Catalysed by urease subunit alpha: BJP05_07605; urease subunit beta: BJP05_07610; urease subunit gamma: BJP05_07615.
- Ammonia <=> L-Glutamine. ATP + L-Glutamate + Ammonia <=> ADP + Orthophosphate + L-Glutamine (R00253, EC 6.3.1.2). Catalysed by glutamine synthetase: BJP05_03255, BJP05_03330.
- Dimethyl sulfide <=> Dimethyl sulfoxide. Dimethyl sulfide + Menaquinone + H2O <=> Dimethyl sulfoxide + Menaquinol (R09501, EC 1.8.5.3). Catalysed by anaerobic dimethyl sulfoxide reductase subunit A: BJP05_08735.
- 3'-Phosphoadenylyl sulfate <=> Adenylyl sulfate. 3'-Phosphoadenylyl sulfate + H2O <=> Adenylyl sulfate + Orthophosphate (R00508, EC 3.1.3.7). Catalysed by 3'(2'), 5'-bisphosphate nucleotidase: BJP05_07300; bifunctional oligoribonuclease and PAP phosphatase NrnA: BJP05_04110.
- Thiosulfate <=> Sulfite. Thiosulfate + Cyanide ion <=> Sulfite + Thiocyanate (R01931, EC 2.8.1.1). Catalysed by thiosulfate/3-mercaptopyruvate sulfurtransferase: BJP05_01245, BJP05_08260.
- D-Glucose 1-phosphate <=> UDP-glucose. UTP + D-Glucose 1-phosphate <=> Diphosphate + UDP-glucose (R00289, EC 2.7.7.9). Catalysed by UTP--glucose-1-phosphate uridylyltransferase: BJP05_07165.
- UDP-glucose <=> UDP-glucuronate. UDP-glucose + H2O + 2 NAD+ <=> UDP-glucuronate + 2 NADH + 2 H+ (R00286, EC 1.1.1.22). Catalysed by UDPglucose 6-dehydrogenase: BJP05_01140.
- O-Phospho-L-serine <=> L-Serine. O-Phospho-L-serine + H2O <=> L-Serine + Orthophosphate (R00582, EC 3.1.3.3). Catalysed by phosphoserine phosphatase: BJP05_02210.
- D-Fructose 1-phosphate <=> Glycerone phosphate. D-Fructose 1-phosphate <=> Glycerone phosphate + D-Glyceraldehyde (R02568, EC 4.1.2.13). Catalysed by fructose-bisphosphate aldolase, class II: BJP05_01270.
- beta-D-Glucose <=> beta-D-Glucose 6-phosphate. ATP + beta-D-Glucose <=> ADP + beta-D-Glucose 6-phosphate (R01600, EC 2.7.1.2). Catalysed by glucokinase: BJP05_03465.
- beta-D-Glucose <=> beta-D-Glucose 6-phosphate. Polyphosphate + beta-D-Glucose <=> Polyphosphate + beta-D-Glucose 6-phosphate (R02187, EC 2.7.1.63). Catalysed by polyphosphate glucokinase: BJP05_04405.
- alpha-D-Glucose <=> alpha-D-Glucose 6-phosphate. ATP + alpha-D-Glucose <=> ADP + alpha-D-Glucose 6-phosphate (R01786, EC 2.7.1.2). Catalysed by glucokinase: BJP05_03465.
- alpha-D-Glucose <=> alpha-D-Glucose 6-phosphate. Polyphosphate + alpha-D-Glucose <=> Polyphosphate + alpha-D-Glucose 6-phosphate (R02189, EC 2.7.1.63). Catalysed by polyphosphate glucokinase: BJP05_04405.
- D-Glucose 1-phosphate <=> alpha-D-Glucose 6-phosphate (R00959, EC 5.4.2.2). Catalysed by phosphoglucomutase: BJP05_02100.
- Butanal <=> Butanoyl-CoA. Butanal + CoA + NAD+ <=> Butanoyl-CoA + NADH + H+ (R01172, EC 1.2.1.10). Catalysed by acetaldehyde dehydrogenase: BJP05_09090.
- Benzoyl phosphate <=> Benzoate. Benzoyl phosphate + H2O <=> Benzoate + Orthophosphate (R01421, EC 3.6.1.7). Catalysed by acylphosphatase: BJP05_03870.
- L-Homoserine <=> O-Phospho-L-homoserine. ATP + L-Homoserine <=> ADP + O-Phospho-L-homoserine (R01771, EC 2.7.1.39). Catalysed by homoserine kinase: BJP05_06130.
- O-Phospho-L-homoserine <=> L-Threonine. O-Phospho-L-homoserine + H2O <=> L-Threonine + Orthophosphate (R01466, EC 4.2.3.1). Catalysed by threonine synthase: BJP05_03275.
- L-Homoserine <=> L-Aspartate 4-semialdehyde. L-Homoserine + NAD+ <=> L-Aspartate 4-semialdehyde + NADH + H+ (R01773, EC 1.1.1.3). Catalysed by homoserine dehydrogenase: BJP05_06135.
- L-Homoserine <=> L-Aspartate 4-semialdehyde. L-Homoserine + NADP+ <=> L-Aspartate 4-semialdehyde + NADPH + H+ (R01775, EC 1.1.1.3). Catalysed by homoserine dehydrogenase: BJP05_06135.
- L-Homoserine <=> O-Succinyl-L-homoserine. Succinyl-CoA + L-Homoserine <=> CoA + O-Succinyl-L-homoserine (R01777, EC 2.3.1.46). Catalysed by homoserine O-acetyltransferase/O-succinyltransferase: BJP05_08400.
- (S)-Lactate <=> Pyruvate. (S)-Lactate + NAD+ <=> Pyruvate + NADH + H+ (R00703, EC 1.1.1.27). Catalysed by L-lactate dehydrogenase: BJP05_06275.
- meso-2,6-Diaminoheptanedioate <=> L-Lysine. meso-2,6-Diaminoheptanedioate <=> L-Lysine + CO2 (R00451, EC 4.1.1.20). Catalysed by diaminopimelate decarboxylase: BJP05_06140.
- D-Fructose <=> D-Fructose 1-phosphate. Protein N(pi)-phospho-L-histidine + D-Fructose <=> Protein histidine + D-Fructose 1-phosphate (R03232, EC 2.7.1.202). Catalysed by fructose PTS system EIIBC or EIIC component: BJP05_04300.
- D-Allose 6-phosphate <=> D-Allulose 6-phosphate (R09030, EC 5.3.1.6). Catalysed by ribose 5-phosphate isomerase B: BJP05_02435.
- O-Phospho-L-serine <=> 3-Phosphonooxypyruvate. O-Phospho-L-serine + 2-Oxoglutarate <=> 3-Phosphonooxypyruvate + L-Glutamate (R04173, EC 2.6.1.52). Catalysed by phosphoserine aminotransferase: BJP05_07375.
- 2,3,4,5-Tetrahydrodipicolinate <=> (2S,4S)-4-Hydroxy-2,3,4,5-tetrahydrodipicolinate. 2,3,4,5-Tetrahydrodipicolinate + NAD+ + H2O <=> (2S,4S)-4-Hydroxy-2,3,4,5-tetrahydrodipicolinate + NADH + H+ (R04198, EC 1.17.1.8). Catalysed by 4-hydroxy-tetrahydrodipicolinate reductase: BJP05_04160.
- 2,3,4,5-Tetrahydrodipicolinate <=> (2S,4S)-4-Hydroxy-2,3,4,5-tetrahydrodipicolinate. 2,3,4,5-Tetrahydrodipicolinate + NADP+ + H2O <=> (2S,4S)-4-Hydroxy-2,3,4,5-tetrahydrodipicolinate + NADPH + H+ (R04199, EC 1.17.1.8). Catalysed by 4-hydroxy-tetrahydrodipicolinate reductase: BJP05_04160.
- 2,3,4,5-Tetrahydrodipicolinate <=> N-Succinyl-2-L-amino-6-oxoheptanedioate. Succinyl-CoA + 2,3,4,5-Tetrahydrodipicolinate + H2O <=> CoA + N-Succinyl-2-L-amino-6-oxoheptanedioate (R04365, EC 2.3.1.117). Catalysed by 2,3,4,5-tetrahydropyridine-2,6-dicarboxylate N-succinyltransferase: BJP05_06395.
- N-Succinyl-LL-2,6-diaminoheptanedioate <=> N-Succinyl-2-L-amino-6-oxoheptanedioate. N-Succinyl-LL-2,6-diaminoheptanedioate + 2-Oxoglutarate <=> N-Succinyl-2-L-amino-6-oxoheptanedioate + L-Glutamate (R04475, EC 2.6.1.17). Catalysed by acetylornithine/N-succinyldiaminopimelate aminotransferase: argD (BJP05_07665).
- 2-Hydroxy-6-oxoocta-2,4,7-trienoate <=> 2-Hydroxy-2,4-pentadienoate + Acrylic acid. 2-Hydroxy-6-oxoocta-2,4,7-trienoate + H2O <=> 2-Hydroxy-2,4-pentadienoate + Acrylic acid (R05362, EC 3.7.1.9). Catalysed by 2-hydroxymuconate-semialdehyde hydrolase: BJP05_09075.
- 3-(2,3-Dihydroxyphenyl)propanoate <=> 2-Hydroxy-6-oxonona-2,4-diene-1,9-dioate. 3-(2,3-Dihydroxyphenyl)propanoate + Oxygen <=> 2-Hydroxy-6-oxonona-2,4-diene-1,9-dioate (R04376, EC 1.13.11.16). Catalysed by 2,3-dihydroxyphenylpropionate 1,2-dioxygenase: mhpB.
- 3-(3-Hydroxyphenyl)propanoic acid <=> 3-(2,3-Dihydroxyphenyl)propanoate. 3-(3-Hydroxyphenyl)propanoic acid + Oxygen + NADH + H+ <=> 3-(2,3-Dihydroxyphenyl)propanoate + H2O + NAD+ (R06786, EC 1.14.13.127). Catalysed by 3-(3-hydroxy-phenyl)propionate hydroxylase: BJP05_10385.
- Phenylpropanoate <=> cis-3-(Carboxy-ethyl)-3,5-cyclo-hexadiene-1,2-diol. Phenylpropanoate + Oxygen + NADH + H+ <=> cis-3-(Carboxy-ethyl)-3,5-cyclo-hexadiene-1,2-diol + NAD+ (R06782, EC 1.14.12.19). Catalysed by 3-phenylpropionate/trans-cinnamate dioxygenase ferredoxin reductase component: BJP05_09115; 3-phenylpropionate/trans-cinnamate dioxygenase subunit alpha: BJP05_09105, BJP05_10355.
- cis-3-(Carboxy-ethyl)-3,5-cyclo-hexadiene-1,2-diol <=> 3-(2,3-Dihydroxyphenyl)propanoate. cis-3-(Carboxy-ethyl)-3,5-cyclo-hexadiene-1,2-diol + NAD+ <=> 3-(2,3-Dihydroxyphenyl)propanoate + NADH + H+ (R06784, EC 1.3.1.87). Catalysed by 2,3-dihydroxy-2,3-dihydrophenylpropionate dehydrogenase: BJP05_09125.
- 2,4-Diamino-6-nitrotoluene <=> 2,4-Diamino-6-hydroxylaminotoluene (R08034, EC 1.12.99.6). Catalysed by hydrogenase large subunit: BJP05_05565.

Modules complete in this genome
- Pentose phosphate pathway (Pentose phosphate cycle) (M00004)
- Pentose phosphate pathway, oxidative phase, glucose-6P => ribulose-5P (M00006)
- Pentose phosphate pathway, non-oxidative phase, fructose-6P => ribose-5P (M00007)
- Phosphate acetyltransferase-acetate kinase pathway, acetyl-CoA => acetate (M00579)
- Methylcitrate cycle (M00982)
